Porphyrin and chlorophyll metabolism in Neisseria mucosa
Subsystem of 488.146 (emmamglass/PATHGENN), a genome-scale metabolic model of Neisseria mucosa. It holds 22 reactions and 27 genes.
The model file names no subsystems; reactions are grouped by the subsystem or pathway that their identifiers have in BiGG, VMH, KEGG or MetaCyc, so a group may be only a fragment of its pathway.
The model names genes by KEGG entries, such as nno:NONO_c55210. These are probably homologs, not this organism's own genes.

1. Magnesium-protoporphyrin IX chelatase, EC 6.6.1.1
   Mg + Protoporphyrin + H2O + ATP ⇌ Mg-protoporphyrin IX + ADP + Phosphate + 3 H+  (cytosol)
   Genes: nno:NONO_c55210 or pseu:Pse7367_2733

2. Ferroxidase, Iron Ii:Oxygen Oxidoreductase, EC 1.16.3.1
   4 Fe2+ + O2 + 4 H+ ⇌ 4 fe3 + 2 H2O  (cytosol)
   Genes: shum:STHU_50010 or nsi:A6J88_11095 or nfv:FAH67_03565

3. (S)-4-Amino-5-oxopentanoate 4,5-aminomutase, EC 5.4.3.8
   L-Glutamate1-semialdehyde ⇌ 5-Aminolevulinate  (cytosol)
   Genes: nfa:NFA_14400 or nsf:FAH66_00235

4. 5-Aminolevulinate hydro-lyase(adding 5-aminolevulinate and, EC 4.2.1.24
   2 5-Aminolevulinate → Porphobilinogen + 2 H2O + H+  (cytosol)
   Genes: nsf:FAH66_04515

5. (4-[2-carboxyethyl]-3-[carboxymethyl]pyrrol-2-yl)methyltransferase (hydrolysing), EC 2.5.1.61, 4.3.1.8
   H2O + 4 Porphobilinogen → 4 NH3 + Hydroxymethylbilane  (cytosol)
   Genes: ncz:NCTC10294_00189

6. Hydroxymethylbilane hydro-lyase(cyclizing), EC 4.2.1.75
   Hydroxymethylbilane ⇌ UroporphyrinogenIII + H2O  (cytosol)
   Genes: nmv:NITMOv2_1602 or nsf:FAH66_03085

7. Uroporphyrinogen Methyltransferase, EC 2.1.1.107
   2 S-Adenosyl-L-methionine + UroporphyrinogenIII ⇌ Precorrin 2 + 2 S-Adenosyl-homocysteine + H+  (cytosol)
   Genes: nmv:NITMOv2_1602 or nsf:FAH66_03085 or nei:BG910_00145

8. S-Adenosyl-L-Methionine:Cobalt-Precorrin-5B (C1)-Methyltransferase, EC 2.1.1.195
   Cobalt-precorrin 5B + S-Adenosyl-L-methionine ⇌ Cobalt-precorrin 6 + S-Adenosyl-homocysteine + H+  (cytosol)
   Genes: fpr:FP2_02770 or pth:PTH_0951

9. S-Adenosyl-L-methionine:uroporphyrin-III C-methyltransferase, EC 1.3.1.76
   NAD + Precorrin 2 ⇌ Sirohydrochlorin + NADH + 2 H+  (cytosol)
   Genes: nei:BG910_00145

10. Sirohydrochlorin Ferrochelatase, EC 4.99.1.4
   Sirohydrochlorin + Fe2+ ⇌ Siroheme + 2 H+  (cytosol)
   Genes: nei:BG910_00145

11. Anaerobic Cobalt Chelatase, EC 4.99.1.3
   Co2+ + Sirohydrochlorin ⇌ Cobalt-precorrin 2 + 2 H+  (cytosol)
   Genes: kal:KALB_1452

12. Uroporphyrinogen Iii Decarboxylase, EC 4.1.1.37
   4 H+ + UroporphyrinogenIII → 4 CO2 + CoproporphyrinogenIII  (cytosol)
   Genes: nsf:FAH66_03075

13. Coproporphyrinogen Iii Oxidase, EC 1.3.3.3
   O2 + CoproporphyrinogenIII + 2 H+ → 2 CO2 + ProtoporphyrinogenIX + 2 H2O  (cytosol)
   Genes: marf:CJ739_1416 or nsf:FAH66_03555

14. Coproporphyrinogen-Iii:S-Adenosyl-L-Methionine Oxidoreductase(Decarboxylating), EC 1.3.98.3, 1.3.99.22
   2 S-Adenosyl-L-methionine + CoproporphyrinogenIII ⇌ 2 5'-Deoxyadenosine + 2 CO2 + 2 L-Methionine + ProtoporphyrinogenIX  (cytosol)
   Genes: ssg:Selsp_1763 or nfv:FAH67_07070 or sth:STH483

15. CobT, EC 2.4.2.21
   Dimethylbenzimidazole + Nicotinate ribonucleotide ⇌ Niacin + alpha-Ribazole 5'-phosphate + H+  (cytosol)
   Genes: bpsa:BBU_1201 or bpl:BURPS1106A_1037

16. alpha-ribazole 5-phosphate phosphatase, EC 3.1.3.73
   H2O + alpha-Ribazole 5'-phosphate → alpha-Ribazole + Phosphate  (cytosol)
   Genes: kre:GWK63_00375

17. Atp-Dependent Ferredoxin:Protochlorophyllide-A 7,8-Oxidoreductase, EC 1.18.-.-, 1.3.7.7
   Protochlorophyllide + H2O + ATP + H+ ⇌ Chlorophyllide + ADP + Phosphate  (cytosol)
   Genes: hhg:XM38_005180

18. ATP:cobinamide Cobeta-adenosyltransferase, EC 2.5.1.17
   Cobinamide + ATP ⇌ Adenosyl cobinamide + Triphosphate  (cytosol)
   Genes: mgm:Mmc1_0537

19. ATP:cob(I)yrinic acid-a,c-diamide Cobeta-adenosyltransferase, EC 2.5.1.17
   Cob(I)yrinate diamide + ATP ⇌ Adenosyl cobyrinate diamide + Triphosphate  (cytosol)
   Genes: mgm:Mmc1_0537

20. Atp:Cob(I)Alamin Co-Beta-Adenosyltransferase, EC 2.5.1.17
   Cbl + ATP ⇌ Calomide + Triphosphate  (cytosol)
   Genes: mgm:Mmc1_0537

21. RXN-10642, EC 4.1.1.37
   UroporphyrinogenI + 4 H+ → CoproporphyrinogenI + 4 CO2  (cytosol)
   Genes: nsf:FAH66_03075

22. FCLT, EC 4.99.1.1
   Protoporphyrin + Fe2+ ⇌ Heme + 2 H+  (cytosol)
   Genes: nfv:FAH67_01955